One subsystem of all_models_refined (auz107/DS_Lab), a genome-scale metabolic model of Pseudomonas aeruginosa: 4 reactions and 4 genes.

1. methylenetetrahydrofolate dehydrogenase (NADP), EC 1.5.1.5
   5,10-Methylenetetrahydrofolate + NADP+ <=> 5,10-Methenyltetrahydrofolate + NADPH  (cytosol)
   Genes: folD

2. methenyltetrahydrofolate cyclohydrolase, EC 1.5.1.15, 3.5.4.9
   H2O + 5,10-Methenyltetrahydrofolate <=> 10-Formyltetrahydrofolate + H+  (cytosol)
   Genes: folD

3. formyltetrahydrofolate deformylase, EC 3.5.1.10
   10-Formyltetrahydrofolate + H2O => Formate + H+ + 5,6,7,8-Tetrahydrofolate  (cytosol)
   Genes: purU1 or purU2

4. 5,10-methylenetetrahydrofolate reductase (NADH), EC 1.5.1.20
   2 H+ + 5,10-Methylenetetrahydrofolate + NADH => 5-Methyltetrahydrofolate + NAD+  (cytosol)
   Genes: metF

Genes: purU1, purU2, folD, metF

Subsystem: One Carbon Metabolism